Terpenoid backbone biosynthesis in Streptococcus nov ERR2221358
Subsystem of AGORA2 Streptococcus nov ERR2221358, a genome-scale metabolic model of Streptococcus nov ERR2221358, version 2.01. It holds 9 reactions.

reaction | equation | compartment | EC | gene rule | PMID
1-deoxy-D-xylulose 5-phosphate synthase | Glyceraldehyde 3-phosphate + H+ + Pyruvate -> CO2 + 1-deoxy-D-xylulose 5-phosphate | cytosol | 4.1.3.37 | - | -
1-deoxy-D-xylulose reductoisomerase | 1-deoxy-D-xylulose 5-phosphate + H+ + NADPH -> 2-C-methyl-D-erythritol 4-phosphate + NADP+ | cytosol | 1.1.1.267 | - | -
2-C-methyl-D-erythritol 4-phosphate cytidylyltransferase | 2-C-methyl-D-erythritol 4-phosphate + CTP + H+ -> 4-(cytidine 5-diphospho)-2-C-methyl-D-erythritol + Diphosphate | cytosol | 2.7.7.60 | - | -
4-(cytidine 5-diphospho)-2-C-methyl-D-erythritol kinase | 4-(cytidine 5-diphospho)-2-C-methyl-D-erythritol + ATP -> 2-phospho-4-(cytidine 5-diphospho)-2-C-methyl-D-erythritol + ADP + H+ | cytosol | 2.7.1.148 | - | -
2-C-methyl-D-erythritol 2,4-cyclodiphosphate synthase | 2-phospho-4-(cytidine 5-diphospho)-2-C-methyl-D-erythritol -> 2-C-methyl-D-erythritol 2,4-cyclodiphosphate + CMP | cytosol | 4.6.1.12 | - | -
2C-methyl-D-erythritol 2,4 cyclodiphosphate dehydratase | 2-C-methyl-D-erythritol 2,4-cyclodiphosphate + NADH -> 1-hydroxy-2-methyl-2-(E)-butenyl 4-diphosphate + H2O + NAD+ | cytosol | 1.17.7.1 | - | -
1-hydroxy-2-methyl-2-(E)-butenyl 4-diphosphate reductase (dmpp) | 1-hydroxy-2-methyl-2-(E)-butenyl 4-diphosphate + H+ + NADH -> Dimethylallyl diphosphate + H2O + NAD+ | cytosol | 1.17.1.2 | - | -
prenyl transferase | Farnesyl diphosphate + 4 Isopentenyl diphosphate -> all-trans-Heptaprenyl diphosphate + 4 Diphosphate | cytosol | 2.5.1.30 | - | -
all-trans-Heptaprenyltransferase | all-trans-Heptaprenyl diphosphate + Isopentenyl diphosphate -> all-trans-Octaprenyl diphosphate + Diphosphate | cytosol | 2.5.1.90 | - | -